One subsystem of SRR9275192.asm1 (Gibbons-Lab/2021_microbiome_course_data), a genome-scale metabolic model of an organism or community that the file does not name: 28 reactions and 22 genes.
The model file names no subsystems; reactions are grouped by the subsystem or pathway that their identifiers have in BiGG, VMH, KEGG or MetaCyc, so a group may be only a fragment of its pathway.

- 1,2-Dihydroxy-5-(methylthio)pent-1-en-3-one + O2 → 4-Methylthio-2-oxobutanoate + Formate + H+ in the cytosol. Acireductone dioxygenase (EC 1.13.11.54), no gene assigned.
- 4-Methylthio-2-oxobutanoate + L-Glutamate ⇌ 2-Oxoglutarate + H+ + L-Methionine in the cytosol. Methionine transaminase (EC 2.6.1.5, 2.6.1.57), encoded by k141_23_20.
- ATP + H2O + L-Methionine → S-Adenosyl-L-methionine + Phosphate + Diphosphate in the cytosol. Methionine adenosyltransferase (EC 2.5.1.6), encoded by k141_11_4.
- S-Adenosyl-L-methionine + Cytosine ⇌ 5-Methylcytosine + S-Adenosyl-L-homocysteine + H+ in the cytosol. Cytosine 5 methyltransferase (EC 2.1.1.37), encoded by k141_50_9 or k141_54_24.
- S-Adenosyl-L-homocysteine + H2O → Adenine + S-Ribosyl-L-homocysteine in the cytosol. S-adenosylhomocysteine nucleosidase (EC 3.2.2.9), encoded by k141_52_6 or k141_65_34.
- S-Ribosyl-L-homocysteine → 4,5-dihydroxy-2,3-pentanedione + L-Homocysteine in the cytosol. S-ribosylhomocysteine cleavage enzyme (EC 4.4.1.21), encoded by k141_43_58.
- S-Adenosyl-L-homocysteine + H2O ⇌ Adenosine + L-Homocysteine in the cytosol. Adenosylhomocysteinase (EC 3.3.1.1), encoded by k141_52_40.
- L-Homocysteine + L-Serine → L-Cystathionine + H2O in the cytosol. Cystathionine beta synthase (EC 4.2.1.22), encoded by k141_43_54.
- L-Cystathionine + H2O → 2-Oxobutanoate + L-Cysteine + Ammonium in the cytosol. Cystathionine g lyase (EC 4.4.1.1), encoded by k141_11_109 or k141_11_113 or k141_43_55.
- O Acetyl L homoserine + L-Cysteine ⇌ Acetate + L-Cystathionine + H+ in the cytosol. Metb1 (rev) (EC 2.5.1.48), encoded by k141_11_109.
- Acetate + H+ + L-Homocysteine + Sulfite + Oxidized thioredoxin → O Acetyl L homoserine + Reduced thioredoxin + Thiosulfate in the cytosol. HCYSS2, encoded by k141_32_10.
- O Acetyl L homoserine + Methanethiol → Acetate + H+ + L-Methionine in the cytosol. O acetylhomoserine  thiol  lyase (EC 2.5.1.49), encoded by k141_32_10.
- H2O + L-Methionine → 2-Oxobutanoate + Methanethiol + Ammonium in the cytosol. Methionine g lyase (EC 4.4.1.11), encoded by k141_11_109 or k141_16_179 or k141_43_55.
- L-Homocysteine + 5 Methyltetrahydropteroyltri L glutamate C25H36N8O12 ⇌ Tetrahydropteroyltri L glutamate C24H34N8O12 + L-Methionine in the cytosol. MS_1, encoded by k141_52_124.
- O Acetyl L homoserine + Hydrogen sulfide → Acetate + H+ + L-Homocysteine in the cytosol. O acetylhomoserine  thiol  lyase (EC 2.5.1.49), encoded by k141_11_109 or k141_16_179 or k141_32_10.
- S-Adenosyl-L-methionine + L-Homocysteine → S-Adenosyl-L-homocysteine + H+ + L-Methionine in the cytosol. Homocysteine S-methyltransferase (EC 2.1.1.10), encoded by k141_34_21.
- L-Homocysteine + S-Methyl-L-methionine → H+ + 2 L-Methionine in the cytosol. Homocysteine Methyltransferase (EC 2.1.1.10), no gene assigned.
- 5-Methyltetrahydrofolate + L-Homocysteine → H+ + L-Methionine + 5,6,7,8-Tetrahydrofolate in the cytosol. Methionine synthase (EC 2.1.1.13), encoded by k141_66_39.
- L-Homocysteine + 5 Methyltetrahydropteroyltri L glutamate C25H36N8O12 → Tetrahydropteroyltri L glutamate C24H34N8O12 + L-Methionine in the cytosol. 5 methyltetrahydropteroyltriglutamate homocysteine S methyltransferase (EC 2.1.1.14), encoded by k141_66_39.
- Hydrogen sulfide + O-Succinyl-L-homoserine ⇌ L-Homocysteine + Succinate + H+ in the cytosol. O succinylhomoserine lyase  H2S (EC 2.5.1.-, 2.5.1.48), encoded by k141_11_109 or k141_43_55.
- Hydrogen sulfide + O-Succinyl-L-homoserine ⇌ H+ + L-Homocysteine + Succinate in the cytosol. O-succinylhomoserine lyase (H2S) (EC 2.5.1.-, 2.5.1.48), encoded by k141_11_109 or k141_32_10.
- L-Methionine Sulfoxide + Reduced thioredoxin → H2O + L-Methionine + Oxidized thioredoxin in the cytosol. L-methionine-S-oxide reductase (EC 1.8.4.13, 1.8.4.14), encoded by k141_3_6.
- L-methionine-R-sulfoxide + Reduced thioredoxin → H2O + L-Methionine + Oxidized thioredoxin in the cytosol. L-methionine-R-sulfoxide reductase (EC 1.8.4.14), encoded by k141_3_6.
- L-Cystathionine + H2O → L-Homocysteine + Ammonium + Pyruvate in the cytosol. Cystathionine b-lyase (EC 4.4.1.8), encoded by k141_11_109 or k141_28_64 or k141_4_22 or k141_66_24.
- L-Cysteine + O-Succinyl-L-homoserine → L-Cystathionine + H+ + Succinate in the cytosol. O-succinylhomoserine lyase (L-cysteine) (EC 2.5.1.48), encoded by k141_11_109 or k141_32_10 or k141_43_55.
- Acetyl-CoA + L-Homoserine → O Acetyl L homoserine + CoA in the cytosol. Homoserine O trans acetylase (EC 2.3.1.31), encoded by k141_27_15 or k141_32_10.
- L-Homoserine + Succinyl-CoA → CoA + O-Succinyl-L-homoserine in the cytosol. Homoserine O-succinyltransferase (EC 2.3.1.46), encoded by k141_27_15.
- H2O + O-Succinyl-L-homoserine → 2-Oxobutanoate + H+ + Ammonium + Succinate in the cytosol. O succinylhomoserine lyase  elimination   reversible (EC 2.5.1.48, 4.2.99.9), encoded by k141_11_109 or k141_43_55.

Genes: k141_52_6, k141_65_34, k141_52_40, k141_32_10, k141_11_109, k141_16_179, k141_23_20, k141_11_113, k141_43_55, k141_28_64, k141_4_22, k141_66_24, k141_43_54, k141_50_9, k141_54_24, k141_34_21, k141_27_15, k141_11_4, k141_66_39, k141_3_6, k141_52_124, k141_43_58

Subsystem: Methionine Metabolism